Reactions with no subsystem in Saccharomyces cerevisiae S288C (part 74 of 132)
Subsystem of modelSCE_PH20 (edkerk/pcSecYeastSpecies), a genome-scale metabolic model of Saccharomyces cerevisiae S288C. It holds 21264 reactions and 874 genes.

reaction | equation | compartment | EC | gene rule | PMID
r_YDR242W_subunit_degradation | 713 H2O + 713 ATP + YDR242W_subunit -> 713 H+ + 713 phosphate + 30 L-glutamate + 14 L-methionine + 22 L-alanine + 15 L-glutamine + 713 ADP + 37 L-aspartate + 34 L-glycine + 21 L-arginine + 29 L-asparagine + 53 L-serine + 12 L-cysteine + 8 L-histidine + 41 L-isoleucine + 31 L-proline + 33 L-threonine + 9 L-tryptophan + 18 L-tyrosine + 57 L-leucine + 33 L-lysine + 22 L-phenylalanine + 31 L-valine | cytoplasm | - | - | -
YDR248C_folding_c: YDR248C folding into c | YDR248C_peptide -> YDR248C_folding | cytoplasm | - | - | -
YDR248C_misfold_c: YDR248C Misfolding | YDR248C_folding -> YDR248C_misfolding | cytoplasm | - | - | -
YDR248C_degradation_misfolding_c: YDR248C Misfolding | YDR248C_misfolding -> YDR248C_subunit | cytoplasm | - | - | -
r_YDR248C_subunit_degradation | 250 H2O + 250 ATP + YDR248C_subunit -> 250 H+ + 250 phosphate + 15 L-glutamate + 7 L-methionine + 11 L-alanine + 3 L-glutamine + 250 ADP + 17 L-aspartate + 8 L-glycine + 7 L-arginine + 4 L-asparagine + 10 L-serine + 3 L-cysteine + 7 L-histidine + 15 L-isoleucine + 7 L-proline + 12 L-threonine + 2 L-tryptophan + 4 L-tyrosine + 16 L-leucine + 24 L-lysine + 10 L-phenylalanine + 12 L-valine | cytoplasm | - | - | -
YDR261C_co_translation_TC_sec_SRPC_complex: YDR261C signal peptide recognition | YDR261C_peptide -> YDR261C_translocate_1 | cytoplasm | - | - | -
YDR261C_co_translation_TC_sec_SRC_complex: YDR261C signal peptide recognition | YDR261C_translocate_1 -> YDR261C_translocate_2 | cytoplasm | - | - | -
YDR261C_co_translation_TC_sec_SEC61C_complex: Biding of YDR261C-SRPC-SRC to the translocator SEC61C SRCPC and SRC dissociation | 2 H2O + 2 GTP + YDR261C_translocate_2 -> H+ + 2 phosphate + 2 GDP + YDR261C_translocate_3 | cytoplasm | - | - | -
YDR261C_co_translation_TC_sec_SSH1C_complex: Biding of YDR261C-SRPC-SRC to the translocator SEC61C alternative SRCPC and SRC dissociation | 2 H2O + 2 GTP + YDR261C_translocate_2 -> H+ + 2 phosphate + 2 GDP + YDR261C_translocate_3 | cytoplasm | - | - | -
YDR270W_Post_translation_PSTA_sec_RAC_complex | YDR270W_peptide -> YDR270W_translocate_1 | cytoplasm | - | - | -
YDR270W_Post_translation_PSTA_sec_Ssa1_Ydj1_Snl1_complex | H2O + ATP + YDR270W_translocate_1 -> H+ + phosphate + ADP + YDR270W_translocate_2 | cytoplasm | - | - | -
YDR270W_Post_translation_PSTA_sec_SEC61SEC63C_complex | YDR270W_translocate_2 -> YDR270W_translocate_3 | cytoplasm | - | - | -
YDR272W_folding_c: YDR272W folding into c | YDR272W_peptide -> YDR272W_folding | cytoplasm | - | - | -
YDR272W_misfold_c: YDR272W Misfolding | YDR272W_folding -> YDR272W_misfolding | cytoplasm | - | - | -
YDR272W_degradation_misfolding_c: YDR272W Misfolding | YDR272W_misfolding -> YDR272W_subunit | cytoplasm | - | - | -
r_YDR272W_subunit_degradation | 356 H2O + 356 ATP + YDR272W_subunit -> 356 H+ + 356 phosphate + 24 L-glutamate + 8 L-methionine + 12 L-alanine + 6 L-glutamine + 356 ADP + 20 L-aspartate + 16 L-glycine + 13 L-arginine + 15 L-asparagine + 14 L-serine + 8 L-cysteine + 8 L-histidine + 16 L-isoleucine + 13 L-proline + 19 L-threonine + 4 L-tryptophan + 9 L-tyrosine + 19 L-leucine + 25 L-lysine + 9 L-phenylalanine + 17 L-valine | cytoplasm | - | - | -
YDR284C_co_translation_TC_sec_SRPC_complex: YDR284C signal peptide recognition | YDR284C_peptide -> YDR284C_translocate_1 | cytoplasm | - | - | -
YDR284C_co_translation_TC_sec_SRC_complex: YDR284C signal peptide recognition | YDR284C_translocate_1 -> YDR284C_translocate_2 | cytoplasm | - | - | -
YDR284C_co_translation_TC_sec_SEC61C_complex: Biding of YDR284C-SRPC-SRC to the translocator SEC61C SRCPC and SRC dissociation | 2 H2O + 2 GTP + YDR284C_translocate_2 -> H+ + 2 phosphate + 2 GDP + YDR284C_translocate_3 | cytoplasm | - | - | -
YDR284C_co_translation_TC_sec_SSH1C_complex: Biding of YDR284C-SRPC-SRC to the translocator SEC61C alternative SRCPC and SRC dissociation | 2 H2O + 2 GTP + YDR284C_translocate_2 -> H+ + 2 phosphate + 2 GDP + YDR284C_translocate_3 | cytoplasm | - | - | -
YDR287W_folding_c: YDR287W folding into c | YDR287W_peptide -> YDR287W_folding | cytoplasm | - | - | -
YDR287W_misfold_c: YDR287W Misfolding | YDR287W_folding -> YDR287W_misfolding | cytoplasm | - | - | -
YDR287W_degradation_misfolding_c: YDR287W Misfolding | YDR287W_misfolding -> YDR287W_subunit | cytoplasm | - | - | -
r_YDR287W_subunit_degradation | 379 H2O + 379 ATP + YDR287W_subunit -> 379 H+ + 379 phosphate + 23 L-glutamate + 8 L-methionine + 20 L-alanine + 7 L-glutamine + 379 ADP + 11 L-aspartate + 32 L-glycine + 9 L-arginine + 16 L-asparagine + 19 L-serine + 9 L-cysteine + 6 L-histidine + 18 L-isoleucine + 10 L-proline + 14 L-threonine + 6 L-tryptophan + 10 L-tyrosine + 24 L-leucine + 18 L-lysine + 14 L-phenylalanine + 19 L-valine | cytoplasm | - | - | -
YDR294C_Post_translation_PSTA_sec_RAC_complex | YDR294C_peptide -> YDR294C_translocate_1 | cytoplasm | - | - | -
YDR294C_Post_translation_PSTA_sec_Ssa1_Ydj1_Snl1_complex | H2O + ATP + YDR294C_translocate_1 -> H+ + phosphate + ADP + YDR294C_translocate_2 | cytoplasm | - | - | -
YDR294C_Post_translation_PSTA_sec_SEC61SEC63C_complex | YDR294C_translocate_2 -> YDR294C_translocate_3 | cytoplasm | - | - | -
YDR297W_Post_translation_PSTA_sec_RAC_complex | YDR297W_peptide -> YDR297W_translocate_1 | cytoplasm | - | - | -
YDR297W_Post_translation_PSTA_sec_Ssa1_Ydj1_Snl1_complex | H2O + ATP + YDR297W_translocate_1 -> H+ + phosphate + ADP + YDR297W_translocate_2 | cytoplasm | - | - | -
YDR297W_Post_translation_PSTA_sec_SEC61SEC63C_complex | YDR297W_translocate_2 -> YDR297W_translocate_3 | cytoplasm | - | - | -
YDR300C_folding_c: YDR300C folding into c | YDR300C_peptide -> YDR300C_folding | cytoplasm | - | - | -
YDR300C_misfold_c: YDR300C Misfolding | YDR300C_folding -> YDR300C_misfolding | cytoplasm | - | - | -
YDR300C_degradation_misfolding_c: YDR300C Misfolding | YDR300C_misfolding -> YDR300C_subunit | cytoplasm | - | - | -
r_YDR300C_subunit_degradation | 556 H2O + 556 ATP + YDR300C_subunit -> 556 H+ + 556 phosphate + 23 L-glutamate + 11 L-methionine + 31 L-alanine + 14 L-glutamine + 556 ADP + 31 L-aspartate + 32 L-glycine + 18 L-arginine + 25 L-asparagine + 21 L-serine + 3 L-cysteine + 11 L-histidine + 30 L-isoleucine + 16 L-proline + 28 L-threonine + 3 L-tryptophan + 10 L-tyrosine + 49 L-leucine + 32 L-lysine + 10 L-phenylalanine + 31 L-valine | cytoplasm | - | - | -
YDR302W_Post_translation_PSTA_sec_RAC_complex | YDR302W_peptide -> YDR302W_translocate_1 | cytoplasm | - | - | -
YDR302W_Post_translation_PSTA_sec_Ssa1_Ydj1_Snl1_complex | H2O + ATP + YDR302W_translocate_1 -> H+ + phosphate + ADP + YDR302W_translocate_2 | cytoplasm | - | - | -
YDR302W_Post_translation_PSTA_sec_SEC61SEC63C_complex | YDR302W_translocate_2 -> YDR302W_translocate_3 | cytoplasm | - | - | -
YDR305C_folding_c: YDR305C folding into c | YDR305C_peptide -> YDR305C_folding | cytoplasm | - | - | -
YDR305C_misfold_c: YDR305C Misfolding | YDR305C_folding -> YDR305C_misfolding | cytoplasm | - | - | -
YDR305C_degradation_misfolding_c: YDR305C Misfolding | YDR305C_misfolding -> YDR305C_subunit | cytoplasm | - | - | -
r_YDR305C_subunit_degradation | 282 H2O + 282 ATP + YDR305C_subunit -> 282 H+ + 282 phosphate + 10 L-glutamate + 5 L-methionine + 9 L-alanine + 12 L-glutamine + 282 ADP + 15 L-aspartate + 13 L-glycine + 10 L-arginine + 10 L-asparagine + 14 L-serine + 6 L-histidine + 12 L-isoleucine + 12 L-proline + 14 L-threonine + 4 L-tryptophan + 9 L-tyrosine + 23 L-leucine + 19 L-lysine + 6 L-phenylalanine + 15 L-valine | cytoplasm | - | - | -
YDR321W_folding_c: YDR321W folding into c | YDR321W_peptide -> YDR321W_folding | cytoplasm | - | - | -
YDR321W_misfold_c: YDR321W Misfolding | YDR321W_folding -> YDR321W_misfolding | cytoplasm | - | - | -
YDR321W_degradation_misfolding_c: YDR321W Misfolding | YDR321W_misfolding -> YDR321W_subunit | cytoplasm | - | - | -
r_YDR321W_subunit_degradation | 495 H2O + 495 ATP + YDR321W_subunit -> 495 H+ + 495 phosphate + 19 L-glutamate + 8 L-methionine + 23 L-alanine + 15 L-glutamine + 495 ADP + 23 L-aspartate + 29 L-glycine + 9 L-arginine + 20 L-asparagine + 35 L-serine + 10 L-cysteine + 7 L-histidine + 34 L-isoleucine + 20 L-proline + 19 L-threonine + 17 L-tyrosine + 30 L-leucine + 23 L-lysine + 11 L-phenylalanine + 30 L-valine | cytoplasm | - | - | -
YDR341C_folding_c: YDR341C folding into c | YDR341C_peptide -> YDR341C_folding | cytoplasm | - | - | -
YDR341C_misfold_c: YDR341C Misfolding | YDR341C_folding -> YDR341C_misfolding | cytoplasm | - | - | -
YDR341C_degradation_misfolding_c: YDR341C Misfolding | YDR341C_misfolding -> YDR341C_subunit | cytoplasm | - | - | -
r_YDR341C_subunit_degradation | 789 H2O + 789 ATP + YDR341C_subunit -> 789 H+ + 789 phosphate + 50 L-glutamate + 20 L-methionine + 43 L-alanine + 24 L-glutamine + 789 ADP + 34 L-aspartate + 38 L-glycine + 28 L-arginine + 26 L-asparagine + 31 L-serine + 3 L-cysteine + 14 L-histidine + 41 L-isoleucine + 20 L-proline + 25 L-threonine + 9 L-tryptophan + 24 L-tyrosine + 61 L-leucine + 51 L-lysine + 29 L-phenylalanine + 37 L-valine | cytoplasm | - | - | -
YDR342C_Post_translation_PSTA_sec_RAC_complex | YDR342C_peptide -> YDR342C_translocate_1 | cytoplasm | - | - | -
YDR342C_Post_translation_PSTA_sec_Ssa1_Ydj1_Snl1_complex | H2O + ATP + YDR342C_translocate_1 -> H+ + phosphate + ADP + YDR342C_translocate_2 | cytoplasm | - | - | -
YDR342C_Post_translation_PSTA_sec_SEC61SEC63C_complex | YDR342C_translocate_2 -> YDR342C_translocate_3 | cytoplasm | - | - | -
YDR343C_Post_translation_PSTA_sec_RAC_complex | YDR343C_peptide -> YDR343C_translocate_1 | cytoplasm | - | - | -
YDR343C_Post_translation_PSTA_sec_Ssa1_Ydj1_Snl1_complex | H2O + ATP + YDR343C_translocate_1 -> H+ + phosphate + ADP + YDR343C_translocate_2 | cytoplasm | - | - | -
YDR343C_Post_translation_PSTA_sec_SEC61SEC63C_complex | YDR343C_translocate_2 -> YDR343C_translocate_3 | cytoplasm | - | - | -
YDR345C_Post_translation_PSTA_sec_RAC_complex | YDR345C_peptide -> YDR345C_translocate_1 | cytoplasm | - | - | -
YDR345C_Post_translation_PSTA_sec_Ssa1_Ydj1_Snl1_complex | H2O + ATP + YDR345C_translocate_1 -> H+ + phosphate + ADP + YDR345C_translocate_2 | cytoplasm | - | - | -
YDR345C_Post_translation_PSTA_sec_SEC61SEC63C_complex | YDR345C_translocate_2 -> YDR345C_translocate_3 | cytoplasm | - | - | -
YDR352W_co_translation_TC_sec_SRPC_complex: YDR352W signal peptide recognition | YDR352W_peptide -> YDR352W_translocate_1 | cytoplasm | - | - | -
YDR352W_co_translation_TC_sec_SRC_complex: YDR352W signal peptide recognition | YDR352W_translocate_1 -> YDR352W_translocate_2 | cytoplasm | - | - | -
YDR352W_co_translation_TC_sec_SEC61C_complex: Biding of YDR352W-SRPC-SRC to the translocator SEC61C SRCPC and SRC dissociation | 2 H2O + 2 GTP + YDR352W_translocate_2 -> H+ + 2 phosphate + 2 GDP + YDR352W_translocate_3 | cytoplasm | - | - | -
YDR352W_co_translation_TC_sec_SSH1C_complex: Biding of YDR352W-SRPC-SRC to the translocator SEC61C alternative SRCPC and SRC dissociation | 2 H2O + 2 GTP + YDR352W_translocate_2 -> H+ + 2 phosphate + 2 GDP + YDR352W_translocate_3 | cytoplasm | - | - | -
YDR353W_Post_translation_PSTA_sec_RAC_complex | YDR353W_peptide -> YDR353W_translocate_1 | cytoplasm | - | - | -
YDR353W_Post_translation_PSTA_sec_Ssa1_Ydj1_Snl1_complex | H2O + ATP + YDR353W_translocate_1 -> H+ + phosphate + ADP + YDR353W_translocate_2 | cytoplasm | - | - | -
YDR353W_Post_translation_PSTA_sec_SEC61SEC63C_complex | YDR353W_translocate_2 -> YDR353W_translocate_3 | cytoplasm | - | - | -
YDR367W_co_translation_TC_sec_SRPC_complex: YDR367W signal peptide recognition | YDR367W_peptide -> YDR367W_translocate_1 | cytoplasm | - | - | -
YDR367W_co_translation_TC_sec_SRC_complex: YDR367W signal peptide recognition | YDR367W_translocate_1 -> YDR367W_translocate_2 | cytoplasm | - | - | -
YDR367W_co_translation_TC_sec_SEC61C_complex: Biding of YDR367W-SRPC-SRC to the translocator SEC61C SRCPC and SRC dissociation | 2 H2O + 2 GTP + YDR367W_translocate_2 -> H+ + 2 phosphate + 2 GDP + YDR367W_translocate_3 | cytoplasm | - | - | -
YDR367W_co_translation_TC_sec_SSH1C_complex: Biding of YDR367W-SRPC-SRC to the translocator SEC61C alternative SRCPC and SRC dissociation | 2 H2O + 2 GTP + YDR367W_translocate_2 -> H+ + 2 phosphate + 2 GDP + YDR367W_translocate_3 | cytoplasm | - | - | -
YDR368W_folding_c: YDR368W folding into c | YDR368W_peptide -> YDR368W_folding | cytoplasm | - | - | -
YDR368W_misfold_c: YDR368W Misfolding | YDR368W_folding -> YDR368W_misfolding | cytoplasm | - | - | -
YDR368W_degradation_misfolding_c: YDR368W Misfolding | YDR368W_misfolding -> YDR368W_subunit | cytoplasm | - | - | -
r_YDR368W_subunit_degradation | 405 H2O + 405 ATP + YDR368W_subunit -> 405 H+ + 405 phosphate + 21 L-glutamate + 6 L-methionine + 22 L-alanine + 8 L-glutamine + 405 ADP + 16 L-aspartate + 19 L-glycine + 10 L-arginine + 18 L-asparagine + 19 L-serine + 2 L-cysteine + 6 L-histidine + 25 L-isoleucine + 18 L-proline + 19 L-threonine + 7 L-tryptophan + 7 L-tyrosine + 29 L-leucine + 26 L-lysine + 11 L-phenylalanine + 24 L-valine | cytoplasm | - | - | -
YDR371W_co_translation_TC_sec_SRPC_complex: YDR371W signal peptide recognition | YDR371W_peptide -> YDR371W_translocate_1 | cytoplasm | - | - | -
YDR371W_co_translation_TC_sec_SRC_complex: YDR371W signal peptide recognition | YDR371W_translocate_1 -> YDR371W_translocate_2 | cytoplasm | - | - | -
YDR371W_co_translation_TC_sec_SEC61C_complex: Biding of YDR371W-SRPC-SRC to the translocator SEC61C SRCPC and SRC dissociation | 2 H2O + 2 GTP + YDR371W_translocate_2 -> H+ + 2 phosphate + 2 GDP + YDR371W_translocate_3 | cytoplasm | - | - | -
YDR371W_co_translation_TC_sec_SSH1C_complex: Biding of YDR371W-SRPC-SRC to the translocator SEC61C alternative SRCPC and SRC dissociation | 2 H2O + 2 GTP + YDR371W_translocate_2 -> H+ + 2 phosphate + 2 GDP + YDR371W_translocate_3 | cytoplasm | - | - | -
YDR373W_Post_translation_PSTA_sec_RAC_complex | YDR373W_peptide -> YDR373W_translocate_1 | cytoplasm | - | - | -
YDR373W_Post_translation_PSTA_sec_Ssa1_Ydj1_Snl1_complex | H2O + ATP + YDR373W_translocate_1 -> H+ + phosphate + ADP + YDR373W_translocate_2 | cytoplasm | - | - | -
YDR373W_Post_translation_PSTA_sec_SEC61SEC63C_complex | YDR373W_translocate_2 -> YDR373W_translocate_3 | cytoplasm | - | - | -
YDR380W_folding_c: YDR380W folding into c | YDR380W_peptide -> YDR380W_folding | cytoplasm | - | - | -
YDR380W_misfold_c: YDR380W Misfolding | YDR380W_folding -> YDR380W_misfolding | cytoplasm | - | - | -
YDR380W_degradation_misfolding_c: YDR380W Misfolding | YDR380W_misfolding -> YDR380W_subunit | cytoplasm | - | - | -
r_YDR380W_subunit_degradation | 825 H2O + 825 ATP + YDR380W_subunit -> 825 H+ + 825 phosphate + 35 L-glutamate + 15 L-methionine + 33 L-alanine + 24 L-glutamine + 825 ADP + 35 L-aspartate + 42 L-glycine + 21 L-arginine + 45 L-asparagine + 49 L-serine + 12 L-cysteine + 14 L-histidine + 47 L-isoleucine + 25 L-proline + 31 L-threonine + 6 L-tryptophan + 29 L-tyrosine + 56 L-leucine + 42 L-lysine + 30 L-phenylalanine + 45 L-valine | cytoplasm | - | - | -
YDR384C_Post_translation_PSTA_sec_RAC_complex | YDR384C_peptide -> YDR384C_translocate_1 | cytoplasm | - | - | -
YDR384C_Post_translation_PSTA_sec_Ssa1_Ydj1_Snl1_complex | H2O + ATP + YDR384C_translocate_1 -> H+ + phosphate + ADP + YDR384C_translocate_2 | cytoplasm | - | - | -
YDR384C_Post_translation_PSTA_sec_SEC61SEC63C_complex | YDR384C_translocate_2 -> YDR384C_translocate_3 | cytoplasm | - | - | -
YDR387C_Post_translation_PSTA_sec_RAC_complex | YDR387C_peptide -> YDR387C_translocate_1 | cytoplasm | - | - | -
YDR387C_Post_translation_PSTA_sec_Ssa1_Ydj1_Snl1_complex | H2O + ATP + YDR387C_translocate_1 -> H+ + phosphate + ADP + YDR387C_translocate_2 | cytoplasm | - | - | -
YDR387C_Post_translation_PSTA_sec_SEC61SEC63C_complex | YDR387C_translocate_2 -> YDR387C_translocate_3 | cytoplasm | - | - | -
YDR399W_folding_c: YDR399W folding into c | YDR399W_peptide -> YDR399W_folding | cytoplasm | - | - | -
YDR399W_misfold_c: YDR399W Misfolding | YDR399W_folding -> YDR399W_misfolding | cytoplasm | - | - | -
YDR399W_degradation_misfolding_c: YDR399W Misfolding | YDR399W_misfolding -> YDR399W_subunit | cytoplasm | - | - | -
r_YDR399W_subunit_degradation | 287 H2O + 287 ATP + YDR399W_subunit -> 287 H+ + 287 phosphate + 18 L-glutamate + 5 L-methionine + 16 L-alanine + 10 L-glutamine + 287 ADP + 16 L-aspartate + 11 L-glycine + 8 L-arginine + 10 L-asparagine + 10 L-serine + 2 L-cysteine + 5 L-histidine + 19 L-isoleucine + 10 L-proline + 11 L-threonine + 3 L-tryptophan + 8 L-tyrosine + 16 L-leucine + 20 L-lysine + 9 L-phenylalanine + 15 L-valine | cytoplasm | - | - | -
YDR400W_folding_c: YDR400W folding into c | YDR400W_peptide -> YDR400W_folding | cytoplasm | - | - | -
YDR400W_misfold_c: YDR400W Misfolding | YDR400W_folding -> YDR400W_misfolding | cytoplasm | - | - | -
YDR400W_degradation_misfolding_c: YDR400W Misfolding | YDR400W_misfolding -> YDR400W_subunit | cytoplasm | - | - | -
r_YDR400W_subunit_degradation | 442 H2O + 442 ATP + YDR400W_subunit -> 442 H+ + 442 phosphate + 18 L-glutamate + 9 L-methionine + 26 L-alanine + 6 L-glutamine + 442 ADP + 24 L-aspartate + 24 L-glycine + 10 L-arginine + 21 L-asparagine + 18 L-serine + 7 L-cysteine + 8 L-histidine + 30 L-isoleucine + 22 L-proline + 17 L-threonine + 5 L-tryptophan + 14 L-tyrosine + 29 L-leucine + 21 L-lysine + 18 L-phenylalanine + 14 L-valine | cytoplasm | - | - | -
YDR402C_folding_c: YDR402C folding into c | YDR402C_peptide -> YDR402C_folding | cytoplasm | - | - | -
YDR402C_misfold_c: YDR402C Misfolding | YDR402C_folding -> YDR402C_misfolding | cytoplasm | - | - | -
YDR402C_degradation_misfolding_c: YDR402C Misfolding | YDR402C_misfolding -> YDR402C_subunit | cytoplasm | - | - | -
r_YDR402C_subunit_degradation | 635 H2O + 635 ATP + YDR402C_subunit -> 635 H+ + 635 phosphate + 29 L-glutamate + 10 L-methionine + 33 L-alanine + 14 L-glutamine + 635 ADP + 22 L-aspartate + 24 L-glycine + 23 L-arginine + 30 L-asparagine + 22 L-serine + 7 L-cysteine + 9 L-histidine + 36 L-isoleucine + 27 L-proline + 26 L-threonine + 8 L-tryptophan + 17 L-tyrosine + 58 L-leucine + 36 L-lysine + 33 L-phenylalanine + 26 L-valine | cytoplasm | - | - | -
YDR403W_folding_c: YDR403W folding into c | YDR403W_peptide -> YDR403W_folding | cytoplasm | - | - | -
YDR403W_misfold_c: YDR403W Misfolding | YDR403W_folding -> YDR403W_misfolding | cytoplasm | - | - | -
YDR403W_degradation_misfolding_c: YDR403W Misfolding | YDR403W_misfolding -> YDR403W_subunit | cytoplasm | - | - | -
r_YDR403W_subunit_degradation | 696 H2O + 696 ATP + YDR403W_subunit -> 696 H+ + 696 phosphate + 35 L-glutamate + 9 L-methionine + 21 L-alanine + 14 L-glutamine + 696 ADP + 40 L-aspartate + 28 L-glycine + 23 L-arginine + 24 L-asparagine + 51 L-serine + 12 L-cysteine + 18 L-histidine + 40 L-isoleucine + 20 L-proline + 24 L-threonine + 7 L-tryptophan + 19 L-tyrosine + 42 L-leucine + 43 L-lysine + 34 L-phenylalanine + 33 L-valine | cytoplasm | - | - | -
YDR410C_folding_c: YDR410C folding into c | YDR410C_peptide -> YDR410C_folding | cytoplasm | - | - | -
YDR410C_misfold_c: YDR410C Misfolding | YDR410C_folding -> YDR410C_misfolding | cytoplasm | - | - | -
YDR410C_degradation_misfolding_c: YDR410C Misfolding | YDR410C_misfolding -> YDR410C_subunit | cytoplasm | - | - | -
r_YDR410C_subunit_degradation | 310 H2O + 310 ATP + YDR410C_subunit -> 310 H+ + 310 phosphate + 14 L-glutamate + 5 L-methionine + 10 L-alanine + 5 L-glutamine + 310 ADP + 6 L-aspartate + 12 L-glycine + 7 L-arginine + 8 L-asparagine + 18 L-serine + 3 L-cysteine + 11 L-histidine + 21 L-isoleucine + 8 L-proline + 11 L-threonine + 4 L-tryptophan + 13 L-tyrosine + 32 L-leucine + 14 L-lysine + 23 L-phenylalanine + 15 L-valine | cytoplasm | - | - | -
YDR428C_folding_c: YDR428C folding into c | YDR428C_peptide -> YDR428C_folding | cytoplasm | - | - | -
YDR428C_misfold_c: YDR428C Misfolding | YDR428C_folding -> YDR428C_misfolding | cytoplasm | - | - | -
YDR428C_degradation_misfolding_c: YDR428C Misfolding | YDR428C_misfolding -> YDR428C_subunit | cytoplasm | - | - | -
r_YDR428C_subunit_degradation | 339 H2O + 339 ATP + YDR428C_subunit -> 339 H+ + 339 phosphate + 16 L-glutamate + 9 L-methionine + 12 L-alanine + 13 L-glutamine + 339 ADP + 16 L-aspartate + 10 L-glycine + 10 L-arginine + 17 L-asparagine + 18 L-serine + 5 L-cysteine + 5 L-histidine + 19 L-isoleucine + 10 L-proline + 16 L-threonine + 2 L-tryptophan + 14 L-tyrosine + 31 L-leucine + 14 L-lysine + 10 L-phenylalanine + 15 L-valine | cytoplasm | - | - | -
YDR437W_co_translation_TC_sec_SRPC_complex: YDR437W signal peptide recognition | YDR437W_peptide -> YDR437W_translocate_1 | cytoplasm | - | - | -
YDR437W_co_translation_TC_sec_SRC_complex: YDR437W signal peptide recognition | YDR437W_translocate_1 -> YDR437W_translocate_2 | cytoplasm | - | - | -
YDR437W_co_translation_TC_sec_SEC61C_complex: Biding of YDR437W-SRPC-SRC to the translocator SEC61C SRCPC and SRC dissociation | 2 H2O + 2 GTP + YDR437W_translocate_2 -> H+ + 2 phosphate + 2 GDP + YDR437W_translocate_3 | cytoplasm | - | - | -
YDR437W_co_translation_TC_sec_SSH1C_complex: Biding of YDR437W-SRPC-SRC to the translocator SEC61C alternative SRCPC and SRC dissociation | 2 H2O + 2 GTP + YDR437W_translocate_2 -> H+ + 2 phosphate + 2 GDP + YDR437W_translocate_3 | cytoplasm | - | - | -
YDR441C_folding_c: YDR441C folding into c | YDR441C_peptide -> YDR441C_folding | cytoplasm | - | - | -
YDR441C_misfold_c: YDR441C Misfolding | YDR441C_folding -> YDR441C_misfolding | cytoplasm | - | - | -
YDR441C_degradation_misfolding_c: YDR441C Misfolding | YDR441C_misfolding -> YDR441C_subunit | cytoplasm | - | - | -
r_YDR441C_subunit_degradation | 235 H2O + 235 ATP + YDR441C_subunit -> 235 H+ + 235 phosphate + 17 L-glutamate + 3 L-methionine + 14 L-alanine + 5 L-glutamine + 235 ADP + 10 L-aspartate + 15 L-glycine + 5 L-arginine + 2 L-asparagine + 10 L-serine + L-cysteine + 6 L-histidine + 16 L-isoleucine + 8 L-proline + 9 L-threonine + 3 L-tyrosine + 19 L-leucine + 10 L-lysine + 16 L-phenylalanine + 13 L-valine | cytoplasm | - | - | -
YDR452W_co_translation_TC_sec_SRPC_complex: YDR452W signal peptide recognition | YDR452W_peptide -> YDR452W_translocate_1 | cytoplasm | - | - | -
YDR452W_co_translation_TC_sec_SRC_complex: YDR452W signal peptide recognition | YDR452W_translocate_1 -> YDR452W_translocate_2 | cytoplasm | - | - | -
YDR452W_co_translation_TC_sec_SEC61C_complex: Biding of YDR452W-SRPC-SRC to the translocator SEC61C SRCPC and SRC dissociation | 2 H2O + 2 GTP + YDR452W_translocate_2 -> H+ + 2 phosphate + 2 GDP + YDR452W_translocate_3 | cytoplasm | - | - | -
YDR452W_co_translation_TC_sec_SSH1C_complex: Biding of YDR452W-SRPC-SRC to the translocator SEC61C alternative SRCPC and SRC dissociation | 2 H2O + 2 GTP + YDR452W_translocate_2 -> H+ + 2 phosphate + 2 GDP + YDR452W_translocate_3 | cytoplasm | - | - | -
YDR453C_Post_translation_PSTA_sec_RAC_complex | YDR453C_peptide -> YDR453C_translocate_1 | cytoplasm | - | - | -
YDR453C_Post_translation_PSTA_sec_Ssa1_Ydj1_Snl1_complex | H2O + ATP + YDR453C_translocate_1 -> H+ + phosphate + ADP + YDR453C_translocate_2 | cytoplasm | - | - | -
YDR453C_Post_translation_PSTA_sec_SEC61SEC63C_complex | YDR453C_translocate_2 -> YDR453C_translocate_3 | cytoplasm | - | - | -
YDR456W_co_translation_TC_sec_SRPC_complex: YDR456W signal peptide recognition | YDR456W_peptide -> YDR456W_translocate_1 | cytoplasm | - | - | -
YDR456W_co_translation_TC_sec_SRC_complex: YDR456W signal peptide recognition | YDR456W_translocate_1 -> YDR456W_translocate_2 | cytoplasm | - | - | -
YDR456W_co_translation_TC_sec_SEC61C_complex: Biding of YDR456W-SRPC-SRC to the translocator SEC61C SRCPC and SRC dissociation | 2 H2O + 2 GTP + YDR456W_translocate_2 -> H+ + 2 phosphate + 2 GDP + YDR456W_translocate_3 | cytoplasm | - | - | -
YDR456W_co_translation_TC_sec_SSH1C_complex: Biding of YDR456W-SRPC-SRC to the translocator SEC61C alternative SRCPC and SRC dissociation | 2 H2O + 2 GTP + YDR456W_translocate_2 -> H+ + 2 phosphate + 2 GDP + YDR456W_translocate_3 | cytoplasm | - | - | -
YDR481C_Post_translation_PSTA_sec_RAC_complex | YDR481C_peptide -> YDR481C_translocate_1 | cytoplasm | - | - | -
YDR481C_Post_translation_PSTA_sec_Ssa1_Ydj1_Snl1_complex | H2O + ATP + YDR481C_translocate_1 -> H+ + phosphate + ADP + YDR481C_translocate_2 | cytoplasm | - | - | -
YDR481C_Post_translation_PSTA_sec_SEC61SEC63C_complex | YDR481C_translocate_2 -> YDR481C_translocate_3 | cytoplasm | - | - | -
YDR483W_co_translation_TC_sec_SRPC_complex: YDR483W signal peptide recognition | YDR483W_peptide -> YDR483W_translocate_1 | cytoplasm | - | - | -
YDR483W_co_translation_TC_sec_SRC_complex: YDR483W signal peptide recognition | YDR483W_translocate_1 -> YDR483W_translocate_2 | cytoplasm | - | - | -
YDR483W_co_translation_TC_sec_SEC61C_complex: Biding of YDR483W-SRPC-SRC to the translocator SEC61C SRCPC and SRC dissociation | 2 H2O + 2 GTP + YDR483W_translocate_2 -> H+ + 2 phosphate + 2 GDP + YDR483W_translocate_3 | cytoplasm | - | - | -
YDR483W_co_translation_TC_sec_SSH1C_complex: Biding of YDR483W-SRPC-SRC to the translocator SEC61C alternative SRCPC and SRC dissociation | 2 H2O + 2 GTP + YDR483W_translocate_2 -> H+ + 2 phosphate + 2 GDP + YDR483W_translocate_3 | cytoplasm | - | - | -
YDR497C_Post_translation_PSTA_sec_RAC_complex | YDR497C_peptide -> YDR497C_translocate_1 | cytoplasm | - | - | -
YDR497C_Post_translation_PSTA_sec_Ssa1_Ydj1_Snl1_complex | H2O + ATP + YDR497C_translocate_1 -> H+ + phosphate + ADP + YDR497C_translocate_2 | cytoplasm | - | - | -
YDR497C_Post_translation_PSTA_sec_SEC61SEC63C_complex | YDR497C_translocate_2 -> YDR497C_translocate_3 | cytoplasm | - | - | -
YDR502C_folding_c: YDR502C folding into c | YDR502C_peptide -> YDR502C_folding | cytoplasm | - | - | -
YDR502C_misfold_c: YDR502C Misfolding | YDR502C_folding -> YDR502C_misfolding | cytoplasm | - | - | -
YDR502C_degradation_misfolding_c: YDR502C Misfolding | YDR502C_misfolding -> YDR502C_subunit | cytoplasm | - | - | -
r_YDR502C_subunit_degradation | 499 H2O + 499 ATP + YDR502C_subunit -> 499 H+ + 499 phosphate + 22 L-glutamate + 8 L-methionine + 34 L-alanine + 17 L-glutamine + 499 ADP + 34 L-aspartate + 31 L-glycine + 15 L-arginine + 6 L-asparagine + 24 L-serine + 5 L-cysteine + 6 L-histidine + 27 L-isoleucine + 16 L-proline + 24 L-threonine + 4 L-tryptophan + 15 L-tyrosine + 29 L-leucine + 30 L-lysine + 13 L-phenylalanine + 25 L-valine | cytoplasm | - | - | -
YDR503C_co_translation_TC_sec_SRPC_complex: YDR503C signal peptide recognition | YDR503C_peptide -> YDR503C_translocate_1 | cytoplasm | - | - | -
YDR503C_co_translation_TC_sec_SRC_complex: YDR503C signal peptide recognition | YDR503C_translocate_1 -> YDR503C_translocate_2 | cytoplasm | - | - | -
YDR503C_co_translation_TC_sec_SEC61C_complex: Biding of YDR503C-SRPC-SRC to the translocator SEC61C SRCPC and SRC dissociation | 2 H2O + 2 GTP + YDR503C_translocate_2 -> H+ + 2 phosphate + 2 GDP + YDR503C_translocate_3 | cytoplasm | - | - | -
YDR503C_co_translation_TC_sec_SSH1C_complex: Biding of YDR503C-SRPC-SRC to the translocator SEC61C alternative SRCPC and SRC dissociation | 2 H2O + 2 GTP + YDR503C_translocate_2 -> H+ + 2 phosphate + 2 GDP + YDR503C_translocate_3 | cytoplasm | - | - | -
YDR513W_co_translation_TC_sec_SRPC_complex: YDR513W signal peptide recognition | YDR513W_peptide -> YDR513W_translocate_1 | cytoplasm | - | - | -
YDR513W_co_translation_TC_sec_SRC_complex: YDR513W signal peptide recognition | YDR513W_translocate_1 -> YDR513W_translocate_2 | cytoplasm | - | - | -
YDR513W_co_translation_TC_sec_SEC61C_complex: Biding of YDR513W-SRPC-SRC to the translocator SEC61C SRCPC and SRC dissociation | 2 H2O + 2 GTP + YDR513W_translocate_2 -> H+ + 2 phosphate + 2 GDP + YDR513W_translocate_3 | cytoplasm | - | - | -
YDR513W_co_translation_TC_sec_SSH1C_complex: Biding of YDR513W-SRPC-SRC to the translocator SEC61C alternative SRCPC and SRC dissociation | 2 H2O + 2 GTP + YDR513W_translocate_2 -> H+ + 2 phosphate + 2 GDP + YDR513W_translocate_3 | cytoplasm | - | - | -
YDR516C_folding_c: YDR516C folding into c | YDR516C_peptide -> YDR516C_folding | cytoplasm | - | - | -
YDR516C_misfold_c: YDR516C Misfolding | YDR516C_folding -> YDR516C_misfolding | cytoplasm | - | - | -
YDR516C_degradation_misfolding_c: YDR516C Misfolding | YDR516C_misfolding -> YDR516C_subunit | cytoplasm | - | - | -
r_YDR516C_subunit_degradation | 650 H2O + 650 ATP + YDR516C_subunit -> 650 H+ + 650 phosphate + 39 L-glutamate + 11 L-methionine + 27 L-alanine + 14 L-glutamine + 650 ADP + 26 L-aspartate + 38 L-glycine + 28 L-arginine + 21 L-asparagine + 36 L-serine + 9 L-cysteine + 13 L-histidine + 32 L-isoleucine + 18 L-proline + 34 L-threonine + 2 L-tryptophan + 18 L-tyrosine + 60 L-leucine + 28 L-lysine + 19 L-phenylalanine + 28 L-valine | cytoplasm | - | - | -
YDR531W_folding_c: YDR531W folding into c | YDR531W_peptide -> YDR531W_folding | cytoplasm | - | - | -
YDR531W_misfold_c: YDR531W Misfolding | YDR531W_folding -> YDR531W_misfolding | cytoplasm | - | - | -
YDR531W_degradation_misfolding_c: YDR531W Misfolding | YDR531W_misfolding -> YDR531W_subunit | cytoplasm | - | - | -
r_YDR531W_subunit_degradation | 477 H2O + 477 ATP + YDR531W_subunit -> 477 H+ + 477 phosphate + 19 L-glutamate + 13 L-methionine + 17 L-alanine + 13 L-glutamine + 477 ADP + 17 L-aspartate + 35 L-glycine + 9 L-arginine + 28 L-asparagine + 36 L-serine + 3 L-cysteine + 10 L-histidine + 34 L-isoleucine + 8 L-proline + 23 L-threonine + 3 L-tryptophan + 18 L-tyrosine + 30 L-leucine + 21 L-lysine + 21 L-phenylalanine + 10 L-valine | cytoplasm | - | - | -
YDR533C_folding_c: YDR533C folding into c | YDR533C_peptide -> YDR533C_folding | cytoplasm | - | - | -
YDR533C_misfold_c: YDR533C Misfolding | YDR533C_folding -> YDR533C_misfolding | cytoplasm | - | - | -
YDR533C_degradation_misfolding_c: YDR533C Misfolding | YDR533C_misfolding -> YDR533C_subunit | cytoplasm | - | - | -
r_YDR533C_subunit_degradation | 308 H2O + 308 ATP + YDR533C_subunit -> 308 H+ + 308 phosphate + 11 L-glutamate + 2 L-methionine + 24 L-alanine + 3 L-glutamine + 308 ADP + 23 L-aspartate + 21 L-glycine + 4 L-arginine + 10 L-asparagine + 13 L-serine + L-cysteine + 5 L-histidine + 11 L-isoleucine + 9 L-proline + 17 L-threonine + 2 L-tryptophan + 8 L-tyrosine + 17 L-leucine + 23 L-lysine + 15 L-phenylalanine + 19 L-valine | cytoplasm | - | - | -
YDR536W_Post_translation_PSTA_sec_RAC_complex | YDR536W_peptide -> YDR536W_translocate_1 | cytoplasm | - | - | -
YDR536W_Post_translation_PSTA_sec_Ssa1_Ydj1_Snl1_complex | H2O + ATP + YDR536W_translocate_1 -> H+ + phosphate + ADP + YDR536W_translocate_2 | cytoplasm | - | - | -
YDR536W_Post_translation_PSTA_sec_SEC61SEC63C_complex | YDR536W_translocate_2 -> YDR536W_translocate_3 | cytoplasm | - | - | -
YDR539W_folding_c: YDR539W folding into c | YDR539W_peptide -> YDR539W_folding | cytoplasm | - | - | -
YDR539W_misfold_c: YDR539W Misfolding | YDR539W_folding -> YDR539W_misfolding | cytoplasm | - | - | -
YDR539W_degradation_misfolding_c: YDR539W Misfolding | YDR539W_misfolding -> YDR539W_subunit | cytoplasm | - | - | -
r_YDR539W_subunit_degradation | 653 H2O + 653 ATP + YDR539W_subunit -> 653 H+ + 653 phosphate + 35 L-glutamate + 13 L-methionine + 32 L-alanine + 13 L-glutamine + 653 ADP + 30 L-aspartate + 33 L-glycine + 14 L-arginine + 13 L-asparagine + 29 L-serine + 11 L-cysteine + 15 L-histidine + 38 L-isoleucine + 34 L-proline + 29 L-threonine + 7 L-tryptophan + 17 L-tyrosine + 47 L-leucine + 39 L-lysine + 21 L-phenylalanine + 34 L-valine | cytoplasm | - | - | -
YEL004W_co_translation_TC_sec_SRPC_complex: YEL004W signal peptide recognition | YEL004W_peptide -> YEL004W_translocate_1 | cytoplasm | - | - | -
YEL004W_co_translation_TC_sec_SRC_complex: YEL004W signal peptide recognition | YEL004W_translocate_1 -> YEL004W_translocate_2 | cytoplasm | - | - | -
YEL004W_co_translation_TC_sec_SEC61C_complex: Biding of YEL004W-SRPC-SRC to the translocator SEC61C SRCPC and SRC dissociation | 2 H2O + 2 GTP + YEL004W_translocate_2 -> H+ + 2 phosphate + 2 GDP + YEL004W_translocate_3 | cytoplasm | - | - | -
YEL004W_co_translation_TC_sec_SSH1C_complex: Biding of YEL004W-SRPC-SRC to the translocator SEC61C alternative SRCPC and SRC dissociation | 2 H2O + 2 GTP + YEL004W_translocate_2 -> H+ + 2 phosphate + 2 GDP + YEL004W_translocate_3 | cytoplasm | - | - | -
YEL017C_A_co_translation_TC_sec_SRPC_complex: YEL017C_A signal peptide recognition | YEL017C_A_peptide -> YEL017C_A_translocate_1 | cytoplasm | - | - | -
YEL017C_A_co_translation_TC_sec_SRC_complex: YEL017C_A signal peptide recognition | YEL017C_A_translocate_1 -> YEL017C_A_translocate_2 | cytoplasm | - | - | -
YEL017C_A_co_translation_TC_sec_SEC61C_complex: Biding of YEL017C_A-SRPC-SRC to the translocator SEC61C SRCPC and SRC dissociation | 2 H2O + 2 GTP + YEL017C_A_translocate_2 -> H+ + 2 phosphate + 2 GDP + YEL017C_A_translocate_3 | cytoplasm | - | - | -
YEL017C_A_co_translation_TC_sec_SSH1C_complex: Biding of YEL017C_A-SRPC-SRC to the translocator SEC61C alternative SRCPC and SRC dissociation | 2 H2O + 2 GTP + YEL017C_A_translocate_2 -> H+ + 2 phosphate + 2 GDP + YEL017C_A_translocate_3 | cytoplasm | - | - | -
YEL021W_folding_c: YEL021W folding into c | YEL021W_peptide -> YEL021W_folding | cytoplasm | - | - | -
YEL021W_misfold_c: YEL021W Misfolding | YEL021W_folding -> YEL021W_misfolding | cytoplasm | - | - | -
YEL021W_degradation_misfolding_c: YEL021W Misfolding | YEL021W_misfolding -> YEL021W_subunit | cytoplasm | - | - | -
r_YEL021W_subunit_degradation | 347 H2O + 347 ATP + YEL021W_subunit -> 347 H+ + 347 phosphate + 17 L-glutamate + 7 L-methionine + 25 L-alanine + 8 L-glutamine + 347 ADP + 19 L-aspartate + 27 L-glycine + 14 L-arginine + 6 L-asparagine + 12 L-serine + 4 L-cysteine + 4 L-histidine + 14 L-isoleucine + 7 L-proline + 17 L-threonine + 3 L-tryptophan + 9 L-tyrosine + 26 L-leucine + 22 L-lysine + 8 L-phenylalanine + 19 L-valine | cytoplasm | - | - | -
YEL024W_Post_translation_PSTA_sec_RAC_complex | YEL024W_peptide -> YEL024W_translocate_1 | cytoplasm | - | - | -
YEL024W_Post_translation_PSTA_sec_Ssa1_Ydj1_Snl1_complex | H2O + ATP + YEL024W_translocate_1 -> H+ + phosphate + ADP + YEL024W_translocate_2 | cytoplasm | - | - | -
YEL024W_Post_translation_PSTA_sec_SEC61SEC63C_complex | YEL024W_translocate_2 -> YEL024W_translocate_3 | cytoplasm | - | - | -
YEL027W_co_translation_TC_sec_SRPC_complex: YEL027W signal peptide recognition | YEL027W_peptide -> YEL027W_translocate_1 | cytoplasm | - | - | -
YEL027W_co_translation_TC_sec_SRC_complex: YEL027W signal peptide recognition | YEL027W_translocate_1 -> YEL027W_translocate_2 | cytoplasm | - | - | -
YEL027W_co_translation_TC_sec_SEC61C_complex: Biding of YEL027W-SRPC-SRC to the translocator SEC61C SRCPC and SRC dissociation | 2 H2O + 2 GTP + YEL027W_translocate_2 -> H+ + 2 phosphate + 2 GDP + YEL027W_translocate_3 | cytoplasm | - | - | -
YEL027W_co_translation_TC_sec_SSH1C_complex: Biding of YEL027W-SRPC-SRC to the translocator SEC61C alternative SRCPC and SRC dissociation | 2 H2O + 2 GTP + YEL027W_translocate_2 -> H+ + 2 phosphate + 2 GDP + YEL027W_translocate_3 | cytoplasm | - | - | -
YEL029C_folding_c: YEL029C folding into c | YEL029C_peptide -> YEL029C_folding | cytoplasm | - | - | -
YEL029C_misfold_c: YEL029C Misfolding | YEL029C_folding -> YEL029C_misfolding | cytoplasm | - | - | -
YEL029C_degradation_misfolding_c: YEL029C Misfolding | YEL029C_misfolding -> YEL029C_subunit | cytoplasm | - | - | -
r_YEL029C_subunit_degradation | 405 H2O + 405 ATP + YEL029C_subunit -> 405 H+ + 405 phosphate + 18 L-glutamate + 12 L-methionine + 14 L-alanine + 12 L-glutamine + 405 ADP + 20 L-aspartate + 18 L-glycine + 10 L-arginine + 13 L-asparagine + 18 L-serine + 7 L-cysteine + 6 L-histidine + 21 L-isoleucine + 12 L-proline + 19 L-threonine + 2 L-tryptophan + 17 L-tyrosine + 34 L-leucine + 25 L-lysine + 13 L-phenylalanine + 22 L-valine | cytoplasm | - | - | -
YEL031W_Post_translation_PSTA_sec_RAC_complex | YEL031W_peptide -> YEL031W_translocate_1 | cytoplasm | - | - | -
YEL031W_Post_translation_PSTA_sec_Ssa1_Ydj1_Snl1_complex | H2O + ATP + YEL031W_translocate_1 -> H+ + phosphate + ADP + YEL031W_translocate_2 | cytoplasm | - | - | -
YEL031W_Post_translation_PSTA_sec_SEC61SEC63C_complex | YEL031W_translocate_2 -> YEL031W_translocate_3 | cytoplasm | - | - | -
YEL038W_folding_c: YEL038W folding into c | YEL038W_peptide -> YEL038W_folding | cytoplasm | - | - | -
YEL038W_misfold_c: YEL038W Misfolding | YEL038W_folding -> YEL038W_misfolding | cytoplasm | - | - | -
YEL038W_degradation_misfolding_c: YEL038W Misfolding | YEL038W_misfolding -> YEL038W_subunit | cytoplasm | - | - | -
r_YEL038W_subunit_degradation | 295 H2O + 295 ATP + YEL038W_subunit -> 295 H+ + 295 phosphate + 9 L-glutamate + 2 L-methionine + 18 L-alanine + 14 L-glutamine + 295 ADP + 18 L-aspartate + 15 L-glycine + 5 L-arginine + 11 L-asparagine + 16 L-serine + L-cysteine + 4 L-histidine + 15 L-isoleucine + 12 L-proline + 10 L-threonine + L-tryptophan + 13 L-tyrosine + 21 L-leucine + 17 L-lysine + 10 L-phenylalanine + 16 L-valine | cytoplasm | - | - | -
YEL041W_folding_c: YEL041W folding into c | YEL041W_peptide -> YEL041W_folding | cytoplasm | - | - | -
YEL041W_misfold_c: YEL041W Misfolding | YEL041W_folding -> YEL041W_misfolding | cytoplasm | - | - | -
YEL041W_degradation_misfolding_c: YEL041W Misfolding | YEL041W_misfolding -> YEL041W_subunit | cytoplasm | - | - | -
r_YEL041W_subunit_degradation | 643 H2O + 643 ATP + YEL041W_subunit -> 643 H+ + 643 phosphate + 33 L-glutamate + 12 L-methionine + 23 L-alanine + 11 L-glutamine + 643 ADP + 35 L-aspartate + 23 L-glycine + 27 L-arginine + 27 L-asparagine + 45 L-serine + 10 L-cysteine + 9 L-histidine + 36 L-isoleucine + 20 L-proline + 34 L-threonine + 5 L-tryptophan + 13 L-tyrosine + 42 L-leucine + 31 L-lysine + 23 L-phenylalanine + 37 L-valine | cytoplasm | - | - | -
YEL042W_co_translation_TC_sec_SRPC_complex: YEL042W signal peptide recognition | YEL042W_peptide -> YEL042W_translocate_1 | cytoplasm | - | - | -